AGORA2 Alistipes shahii WAL 8301: Vitamin B6 metabolism
Organism: Alistipes shahii WAL 8301
9 reactions and 8 genes.

reaction | equation | compartment | EC | gene rule | PMID
4-hydroxythreonine-4-phosphate dehydrogenase | 2-Amino-3-oxo-4-phosphonooxybutyrate + H+ => 3-Amino-2-oxopropyl phosphate + CO2 | cytosol | 1.1.1.262 | g.3099.peg.2961 | -
pyridoxine 5-phosphate synthase | 3-Amino-2-oxopropyl phosphate + 1-deoxy-D-xylulose 5-phosphate => 2 H2O + H+ + Pyridoxine 5-phosphate + phosphate | cytosol | 2.6.99.2 | 717959.3.646.peg | -
Erythronate 4-phosphate (4per) dehydrogenase | 4-Phospho-D-erythronate + NAD+ <=> H+ + NADH + 2-Oxo-3-hydroxy-4-phosphobutanoate | cytosol | 1.1.1.290 | 717959.3.603_3.peg | -
O-Phospho-4-hydroxy-L-threonine:2-oxoglutarate aminotransferase | L-glutamate + 2-Oxo-3-hydroxy-4-phosphobutanoate <=> 2-Oxoglutarate + O-Phospho-4-hydroxy-L-threonine | cytosol | 2.6.1.52 | 717959.3.2270.peg | -
4-Hydroxy-L-threonine synthase | H2O + O-Phospho-4-hydroxy-L-threonine => 4-Hydroxy-L-threonine + phosphate | cytosol | 4.2.3.1 | g.3099.peg.1705 or g.3099.peg.1493 | -
Pyridoxine 5-phosphate synthase | 1-deoxy-D-xylulose 5-phosphate + NAD+ + O-Phospho-4-hydroxy-L-threonine => CO2 + 2 H2O + H+ + NADH + Pyridoxine 5-phosphate + phosphate | cytosol | 2.6.99.2 | 717959.3.peg.646 | -
Pyridoxamine Kinase | ATP + Pyridoxamine => ADP + H+ + Pyridoxamine 5-phosphate | cytosol | 2.7.1.35 | g.3099.peg.1925 | -
Pyridoxal Kinase | ATP + Pyridoxal => ADP + H+ + Pyridoxal 5-phosphate | cytosol | 2.7.1.35 | g.3099.peg.1925 | -
Pyridoxine Kinase | ATP + Pyridoxine => ADP + H+ + Pyridoxine 5-phosphate | cytosol | 2.7.1.35 | g.3099.peg.1925 | -

Genes: g.3099.peg.1705, g.3099.peg.1493, g.3099.peg.2961, 717959.3.2270.peg, 717959.3.peg.646, 717959.3.646.peg, 717959.3.603_3.peg, g.3099.peg.1925